methyl ketone biosynthesis (engineered) in an organism or community that the file does not name
Subsystem of GCA_000026225.1 (dienerlab/2026_strain_course), a genome-scale metabolic model of an organism or community that the file does not name. It holds 41 reactions and 5 genes.

1. (S)-3-Hydroxybutanoyl-CoA:NAD+ oxidoreductase, EC 1.1.1.35
   NAD + (S)-3-Hydroxybutyryl-CoA ⇌ H+ + NADH + Acetoacetyl-CoA  (cytosol)
   Genes: CU928158_2_1507 or CU928158_2_3448 or CU928158_2_760
   KEGG R01975; MetaNetX MNXR100541

2. 3-Hydroxypropionyl-CoA hydro-lyase, EC 4.2.1.17
   3-Hydroxypropanoyl-CoA ⇌ H2O + Acrylyl-CoA  (cytosol)
   Genes: CU928158_2_1508 or CU928158_2_1509 or CU928158_2_3448 or CU928158_2_760
   KEGG R03045; MetaNetX MNXR100691

3. 3-Hydroxyisopentyl-CoA hydro-lyase, EC 4.2.1.17
   3-Hydroxyisovaleryl-CoA ⇌ H2O + H+ + Dimethylacryloyl-CoA  (cytosol)
   Genes: CU928158_2_1508 or CU928158_2_1509 or CU928158_2_3448 or CU928158_2_760
   KEGG R04137; MetaNetX MNXR97882

4. (S)-3-Hydroxydodecanoyl-CoA hydro-lyase, EC 4.2.1.17
   (S)-3-Hydroxydodecanoyl-CoA ⇌ H2O + (2E)-Dodecenoyl-CoA  (cytosol)
   Genes: CU928158_2_1508 or CU928158_2_1509 or CU928158_2_3448 or CU928158_2_760
   KEGG R04170; MetaNetX MNXR97890

5. (2S,3S)-3-Hydroxy-2-methylbutanoyl-CoA hydro-liase, EC 4.2.1.17
   2-methyl-3-hydroxy-butyryl-CoA ⇌ H2O + Tiglyl-CoA  (cytosol)
   Genes: CU928158_2_1508 or CU928158_2_1509 or CU928158_2_3448 or CU928158_2_760
   KEGG R04204; MetaNetX MNXR97894

6. Enoyl-CoA-hydratase-1, EC 4.2.1.17
   H2O + H+ + Tiglyl-CoA ⇌ 3-Hydroxy-2-methyl-butyryl-CoA  (cytosol)
   Genes: CU928158_2_1508 or CU928158_2_1509 or CU928158_2_3448 or CU928158_2_760

7. (S)-3-Hydroxyisobutyryl-CoA hydro-lyase, EC 4.2.1.17
   H2O + Methacrylyl-CoA ⇌ (S)-3-Hydroxyisobutyryl-CoA  (cytosol)
   Genes: CU928158_2_1508 or CU928158_2_1509 or CU928158_2_3448 or CU928158_2_760
   MetaNetX MNXR97885

8. (S)-3-Hydroxyhexadecanoyl-CoA:NAD+ oxidoreductase, EC 1.1.1.35
   NAD + (S)-3-Hydroxyhexadecanoyl-CoA ⇌ H+ + NADH + 3-Oxopalmitoyl-CoA  (cytosol)
   Genes: CU928158_2_1507 or CU928158_2_3448 or CU928158_2_760
   KEGG R04737; MetaNetX MNXR100548

9. (S)-3-Hydroxyhexadecanoyl-CoA hydro-lyase, EC 4.2.1.17
   (S)-3-Hydroxyhexadecanoyl-CoA ⇌ H2O + (2E)-Hexadecenoyl-CoA  (cytosol)
   Genes: CU928158_2_1508 or CU928158_2_1509 or CU928158_2_3448 or CU928158_2_760
   KEGG R04738; MetaNetX MNXR97892

10. (S)-3-Hydroxydodecanoyl-CoA:NAD+ oxidoreductase, EC 1.1.1.35
   NAD + (S)-3-Hydroxydodecanoyl-CoA ⇌ H+ + NADH + 3-Oxododecanoyl-CoA  (cytosol)
   Genes: CU928158_2_1507 or CU928158_2_3448 or CU928158_2_760
   KEGG R04741; MetaNetX MNXR100546

11. (S)-Hydroxydecanoyl-CoA:NAD+ oxidoreductase, EC 1.1.1.35
   NAD + (S)-Hydroxydecanoyl-CoA ⇌ H+ + NADH + 3-Oxodecanoyl-CoA  (cytosol)
   Genes: CU928158_2_1507 or CU928158_2_3448 or CU928158_2_760
   KEGG R04743; MetaNetX MNXR100545

12. (S)-Hydroxydecanoyl-CoA hydro-lyase, EC 4.2.1.17
   (S)-Hydroxydecanoyl-CoA ⇌ H2O + (2E)-Decenoyl-CoA  (cytosol)
   Genes: CU928158_2_1508 or CU928158_2_1509 or CU928158_2_3448 or CU928158_2_760
   KEGG R04744; MetaNetX MNXR97889

13. (S)-Hydroxyoctanoyl-CoA:NAD+ oxidoreductase, EC 1.1.1.35
   NAD + (S)-Hydroxyoctanoyl-CoA ⇌ H+ + NADH + 3-Oxooctanoyl-CoA  (cytosol)
   Genes: CU928158_2_1507 or CU928158_2_3448 or CU928158_2_760
   KEGG R04745; MetaNetX MNXR100544

14. (S)-Hydroxyoctanoyl-CoA hydro-lyase, EC 4.2.1.17
   (S)-Hydroxyoctanoyl-CoA ⇌ H2O + (2E)-Octenoyl-CoA  (cytosol)
   Genes: CU928158_2_1508 or CU928158_2_1509 or CU928158_2_3448 or CU928158_2_760
   KEGG R04746; MetaNetX MNXR97888

15. (S)-Hydroxyhexanoyl-CoA:NAD+ oxidoreductase, EC 1.1.1.35
   NAD + (S)-Hydroxyhexanoyl-CoA ⇌ H+ + NADH + 3-Oxohexanoyl-CoA  (cytosol)
   Genes: CU928158_2_1507 or CU928158_2_3448 or CU928158_2_760
   KEGG R04748; MetaNetX MNXR100543

16. (S)-Hydroxyhexanoyl-CoA hydro-lyase, EC 4.2.1.17
   (S)-Hydroxyhexanoyl-CoA ⇌ H2O + (2E)-Hexenoyl-CoA  (cytosol)
   Genes: CU928158_2_1508 or CU928158_2_1509 or CU928158_2_3448 or CU928158_2_760
   KEGG R04749; MetaNetX MNXR97886

17. 3alpha,7alpha,24-trihydroxy-5beta-cholestanoyl-CoA:NAD+ oxidoreductase, EC 1.1.1.35
   NAD + 3alpha,7alpha,24-Trihydroxy-5beta-cholestanoyl-CoA ⇌ H+ + NADH + 3alpha,7alpha-Dihydroxy-5beta-24-oxocholestanoyl-CoA  (cytosol)
   Genes: CU928158_2_1507 or CU928158_2_3448 or CU928158_2_760
   KEGG R04810; MetaNetX MNXR109134

18. 3alpha,7alpha,12alpha,24-tetrahydroxy-5beta-cholestanoyl-CoA:NAD+ oxidoreductase, EC 1.1.1.35
   NAD + 3alpha,7alpha,12alpha,24-Tetrahydroxy-5beta-cholestanoyl-CoA ⇌ H+ + NADH + 3alpha,7alpha,12alpha-Trihydroxy-5beta-24-oxocholestanoyl-CoA  (cytosol)
   Genes: CU928158_2_1507 or CU928158_2_3448 or CU928158_2_760
   KEGG R04812; MetaNetX MNXR109136

19. 3alpha,7alpha,12alpha,24-tetrahydroxy-5beta-cholestanoyl-CoA:NAD+ oxidoreductase, EC 1.1.1.35
   NAD + (24R,25R)-3alpha,7alpha,12alpha,24-Tetrahydroxy-5beta-cholestan-26- oyl-CoA ⇌ H+ + NADH + 3alpha,7alpha,12alpha-Trihydroxy-5beta-24-oxocholestanoyl-CoA  (cytosol)
   Genes: CU928158_2_1507 or CU928158_2_3448 or CU928158_2_760

20. (3S)-3-Hydroxyacyl-CoA:NAD+ oxidoreductase, EC 1.1.1.35
   NAD + (Hydroxymethylphenyl)succinyl-CoA ⇌ H+ + NADH + Benzoylsuccinyl-CoA  (cytosol)
   Genes: CU928158_2_1507 or CU928158_2_3448 or CU928158_2_760
   KEGG R05575; MetaNetX MNXR109693

21. cis-2-Methyl-5-isopropylhexa-2,5-dienoyl-CoA hydro-lyase, EC 4.2.1.17
   H2O + cis-2-Methyl-5-isopropylhexa-2,5-dienoyl-CoA ⇌ 3-Hydroxy-2,6-dimethyl-5-methylene-heptanoyl-CoA  (cytosol)
   Genes: CU928158_2_1508 or CU928158_2_1509 or CU928158_2_3448 or CU928158_2_760
   KEGG R06411; MetaNetX MNXR110228

22. trans-2-Methyl-5-isopropylhexa-2,5-dienoyl-CoA hydro-lyase, EC 4.2.1.17
   H2O + trans-2-Methyl-5-isopropylhexa-2,5-dienoyl-CoA ⇌ 3-Hydroxy-2,6-dimethyl-5-methylene-heptanoyl-CoA  (cytosol)
   Genes: CU928158_2_1508 or CU928158_2_1509 or CU928158_2_3448 or CU928158_2_760
   KEGG R06412; MetaNetX MNXR110229

23. (S)-3-hydroxyacyl-CoA:NAD+ oxidoreductase, EC 1.1.1.35
   H+ + NADH + 3-Oxoadipyl-CoA → NAD + (3S)-3-Hydroxyadipyl-CoA  (cytosol)
   Genes: CU928158_2_1507 or CU928158_2_3448 or CU928158_2_760
   KEGG R06941; MetaNetX MNXR100555

24. (3S)-3-hydroxyacyl-CoA hydro-lyase, EC 4.2.1.17
   H2O + 5-Carboxy-2-pentenoyl-CoA ⇌ H+ + (3S)-3-Hydroxyadipyl-CoA  (cytosol)
   Genes: CU928158_2_1508 or CU928158_2_1509 or CU928158_2_3448 or CU928158_2_760
   MetaNetX MNXR110666

25. (3S)-3-Hydroxyacyl-CoA:NAD+ oxidoreductase, EC 1.1.1.35
   NAD + (S)-3-Hydroxyacyl-CoA ⇌ H+ + NADH + 3-Oxoacyl-CoA  (cytosol)
   Genes: CU928158_2_1507 or CU928158_2_3448 or CU928158_2_760
   KEGG R01778; MetaNetX MNXR100551

26. (3S)-3-Hydroxyacyl-CoA hydro-lyase, EC 4.2.1.17
   (S)-3-Hydroxyacyl-CoA ⇌ H2O + trans-2-Enoyl-CoA  (cytosol)
   Genes: CU928158_2_1508 or CU928158_2_1509 or CU928158_2_3448 or CU928158_2_760
   KEGG R02685; MetaNetX MNXR107667

27. (3R)-3-Hydroxyacyl-CoA hydro-lyase, EC 4.2.1.17
   (R)-3-Hydroxyacyl-CoA ⇌ H2O + cis-2,3-Dehydroacyl-CoA  (cytosol)
   Genes: CU928158_2_1508 or CU928158_2_1509 or CU928158_2_3448 or CU928158_2_760
   KEGG R03224; MetaNetX MNXR108030

28. (S)-3-Hydroxytetradecanoyl-CoA:NAD+ oxidoreductase, EC 1.1.1.35
   H+ + NADH + 3-Oxotetradecanoyl-CoA → NAD + (S)-3-Hydroxytetradecanoyl-CoA  (cytosol)
   Genes: CU928158_2_1507 or CU928158_2_3448 or CU928158_2_760
   KEGG R04739; MetaNetX MNXR100547

29. (S)-3-Hydroxytetradecanoyl-CoA hydro-lyase, EC 4.2.1.17
   (S)-3-Hydroxytetradecanoyl-CoA ⇌ H2O + (2E)-Tetradecenoyl-CoA  (cytosol)
   Genes: CU928158_2_1508 or CU928158_2_1509 or CU928158_2_3448 or CU928158_2_760
   KEGG R04740; MetaNetX MNXR97891

30. rxn07679, EC 4.2.1.17
   3-Hydroxy-OPC8-CoA ⇌ H2O + trans-2-Enoyl-OPC8-CoA  (cytosol)
   Genes: CU928158_2_1508 or CU928158_2_1509 or CU928158_2_3448 or CU928158_2_760
   KEGG R07889; MetaNetX MNXR111472

31. rxn07680, EC 1.1.1.35
   NAD + 3-Hydroxy-OPC8-CoA ⇌ H+ + NADH + 3-Oxo-OPC8-CoA  (cytosol)
   Genes: CU928158_2_1507 or CU928158_2_3448 or CU928158_2_760
   KEGG R07890; MetaNetX MNXR111473

32. rxn07683, EC 4.2.1.17
   3-Hydroxy-OPC6-CoA ⇌ H2O + trans-2-Enoyl-OPC6-CoA  (cytosol)
   Genes: CU928158_2_1508 or CU928158_2_1509 or CU928158_2_3448 or CU928158_2_760
   KEGG R07893; MetaNetX MNXR111476

33. rxn07684, EC 1.1.1.35
   NAD + 3-Hydroxy-OPC6-CoA ⇌ H+ + NADH + 3-Oxo-OPC6-CoA  (cytosol)
   Genes: CU928158_2_1507 or CU928158_2_3448 or CU928158_2_760
   KEGG R07894; MetaNetX MNXR111477

34. rxn07687, EC 4.2.1.17
   3-Hydroxy-OPC4-CoA ⇌ H2O + trans-2-Enoyl-OPC4-CoA  (cytosol)
   Genes: CU928158_2_1508 or CU928158_2_1509 or CU928158_2_3448 or CU928158_2_760
   KEGG R07897; MetaNetX MNXR111480

35. rxn07688, EC 1.1.1.35
   NAD + 3-Hydroxy-OPC4-CoA ⇌ H+ + NADH + 3-Oxo-OPC4-CoA  (cytosol)
   Genes: CU928158_2_1507 or CU928158_2_3448 or CU928158_2_760
   KEGG R07898; MetaNetX MNXR111481

36. 3-hydroxy-5-methylhex-4-enoyl-CoA hydro-lyase, EC 4.2.1.17
   H2O + (2E)-5-Methylhexa-2,4-dienoyl-CoA ⇌ 3-Hydroxy-5-methylhex-4-enoyl-CoA  (cytosol)
   Genes: CU928158_2_1508 or CU928158_2_1509 or CU928158_2_3448 or CU928158_2_760
   KEGG R08093; MetaNetX MNXR111672

37. 3-hydroxy-5-methylhex-4-enoyl-CoA:NAD+ oxidoreductase, EC 1.1.1.35
   NAD + 3-Hydroxy-5-methylhex-4-enoyl-CoA ⇌ H+ + NADH + 5-Methyl-3-oxo-4-hexenoyl-CoA  (cytosol)
   Genes: CU928158_2_1507 or CU928158_2_3448 or CU928158_2_760
   KEGG R08094; MetaNetX MNXR111673

38. 3-hydroxyacyl-CoA dehydratase (3-hydroxyoctadecanoyl-CoA), EC 4.2.1.17
   (S)-3-Hydroxyoctadecanoyl-CoA ⇌ H2O + (2E)-Octadecenoyl-CoA  (cytosol)
   Genes: CU928158_2_1508 or CU928158_2_1509 or CU928158_2_3448 or CU928158_2_760

39. 3-hydroxyacyl-CoA dehydrogenase (3-oxooctadecanoyl-CoA), EC 1.1.1.35
   NAD + (S)-3-Hydroxyoctadecanoyl-CoA → H+ + NADH + 3-Oxostearoyl-CoA  (cytosol)
   Genes: CU928158_2_1507 or CU928158_2_3448 or CU928158_2_760

40. Enoyl-CoA hydratase, EC 4.2.1.17
   H2O + H+ + Methacrylyl-CoA ⇌ 3-Hydroxyisobutyryl-CoA  (cytosol)
   Genes: CU928158_2_1508 or CU928158_2_1509 or CU928158_2_3448 or CU928158_2_760

41. 3-Hydroxy-2-methylpropanoate:NAD+ oxidoreductase, EC 1.1.1.35
   NAD + (2R)-3-hydroxy-2-methylpropanoate ⇌ H+ + NADH + (2S)-2-methyl-3-oxopropanoate  (cytosol)
   Genes: CU928158_2_1507 or CU928158_2_3448 or CU928158_2_760

Genes: CU928158_2_1507, CU928158_2_3448, CU928158_2_760, CU928158_2_1508, CU928158_2_1509